One subsystem of Path2Models BMID000000140818, a genome-scale metabolic model of Bacillus cereus (strain Q1): 3 reactions and 7 genes.
The model assigns no subsystems; reactions are grouped by the KEGG pathway of their KEGG reaction, so a group may be only a fragment of its pathway. Arrows are two-way because the pipeline did not curate directions.

- CoA + acetoacetyl-CoA(4-) ⇌ 2 acetyl-CoA(4-) in the intracellular. Acetyl-CoA:acetyl-CoA C-acetyltransferase (EC 2.3.1.16, 2.3.1.9), encoded by BCQ_3424 or BCQ_3813 or BCQ_5185.
- acetoacetate + acetyl-CoA(4-) ⇌ (3S)-3-hydroxy-3-methylglutaryl-CoA(5-) in the intracellular. (S)-3-hydroxy-3-methylglutaryl-CoA acetoacetate-lyase (acetyl-CoA-forming) (EC 4.1.3.4), encoded by BCQ_2428 or MetaCyc_GJ7M_2415_MONOMER.
- (R)-3-hydroxybutanoate + NAD(+) ⇌ H(+) + NADH(2-) + acetoacetate in the intracellular. (R)-3-Hydroxybutanoate:NAD+ oxidoreductase (EC 1.1.1.30), encoded by BCQ_3820 or MetaCyc_GJ7M_3808_MONOMER.

Genes: BCQ_3424, BCQ_3813, BCQ_5185, BCQ_2428, MetaCyc_GJ7M_2415_MONOMER, BCQ_3820, MetaCyc_GJ7M_3808_MONOMER

Subsystem: Synthesis and degradation of ketone bodies